A KEGG organism pathway
Organism: Dickeya fangzhongdai ND14b (Prokaryotes > Bacteria > Enterobacteria > Dickeya)
Genes are placed on KEGG's reference pathway by orthology. The organism may not use every step.

[Reaction sequence 1 (genes listed for only part of it)]
Step 1: Palmitoyl-CoA => trans-Hexadec-2-enoyl-CoA. Palmitoyl-CoA + FAD <=> trans-Hexadec-2-enoyl-CoA + FADH2 (R01279, EC 1.3.8.7, 1.3.99.-). Catalysed by acyl-CoA dehydrogenase: LH89_11735; acyl-CoA dehydrogenase: fadE (LH89_17480).
Step 2: trans-Hexadec-2-enoyl-CoA <=> (S)-3-Hydroxyhexadecanoyl-CoA. (S)-3-Hydroxyhexadecanoyl-CoA <=> trans-Hexadec-2-enoyl-CoA + H2O (R04738, EC 4.2.1.17). Catalysed by 3-hydroxyacyl-CoA dehydrogenase / enoyl-CoA hydratase / 3-hydroxybutyryl-CoA epimerase: fadJ (LH89_19510); 3-hydroxyacyl-CoA dehydrogenase / enoyl-CoA hydratase / 3-hydroxybutyryl-CoA epimerase / enoyl-CoA isomerase: fadB (LH89_11200).
Step 3: (S)-3-Hydroxyhexadecanoyl-CoA <=> 3-Oxopalmitoyl-CoA. (S)-3-Hydroxyhexadecanoyl-CoA + NAD+ <=> 3-Oxopalmitoyl-CoA + NADH + H+ (R04737, EC 1.1.1.35). Catalysed by 3-hydroxyacyl-CoA dehydrogenase / enoyl-CoA hydratase / 3-hydroxybutyryl-CoA epimerase: fadJ; 3-hydroxyacyl-CoA dehydrogenase / enoyl-CoA hydratase / 3-hydroxybutyryl-CoA epimerase / enoyl-CoA isomerase: fadB.
Step 4: 3-Oxopalmitoyl-CoA <=> Tetradecanoyl-CoA + Acetyl-CoA. Tetradecanoyl-CoA + Acetyl-CoA <=> CoA + 3-Oxopalmitoyl-CoA (R03991, EC 2.3.1.16). Catalysed by acetyl-CoA acyltransferase: fadA (LH89_11205), LH89_19505.
Step 5: Tetradecanoyl-CoA => trans-Tetradec-2-enoyl-CoA. Tetradecanoyl-CoA + FAD <=> trans-Tetradec-2-enoyl-CoA + FADH2 (R03990, EC 1.3.8.7, 1.3.99.-). Catalysed by acyl-CoA dehydrogenase: LH89_11735; acyl-CoA dehydrogenase: fadE.
Step 6: trans-Tetradec-2-enoyl-CoA <=> (S)-3-Hydroxytetradecanoyl-CoA. (S)-3-Hydroxytetradecanoyl-CoA <=> trans-Tetradec-2-enoyl-CoA + H2O (R04740, EC 4.2.1.17). Catalysed by 3-hydroxyacyl-CoA dehydrogenase / enoyl-CoA hydratase / 3-hydroxybutyryl-CoA epimerase: fadJ; 3-hydroxyacyl-CoA dehydrogenase / enoyl-CoA hydratase / 3-hydroxybutyryl-CoA epimerase / enoyl-CoA isomerase: fadB.
Step 7: (S)-3-Hydroxytetradecanoyl-CoA <=> 3-Oxotetradecanoyl-CoA. (S)-3-Hydroxytetradecanoyl-CoA + NAD+ <=> 3-Oxotetradecanoyl-CoA + NADH (R04739, EC 1.1.1.35). Catalysed by 3-hydroxyacyl-CoA dehydrogenase / enoyl-CoA hydratase / 3-hydroxybutyryl-CoA epimerase: fadJ; 3-hydroxyacyl-CoA dehydrogenase / enoyl-CoA hydratase / 3-hydroxybutyryl-CoA epimerase / enoyl-CoA isomerase: fadB.
Step 8: 3-Oxotetradecanoyl-CoA <=> Lauroyl-CoA + Acetyl-CoA. Lauroyl-CoA + Acetyl-CoA <=> CoA + 3-Oxotetradecanoyl-CoA (R03858, EC 2.3.1.16). Catalysed by acetyl-CoA acyltransferase: fadA, LH89_19505.
Step 9: Lauroyl-CoA => 2-trans-Dodecenoyl-CoA. Lauroyl-CoA + FAD <=> 2-trans-Dodecenoyl-CoA + FADH2 (R03857, EC 1.3.8.7, 1.3.99.-). Catalysed by acyl-CoA dehydrogenase: LH89_11735; acyl-CoA dehydrogenase: fadE.
Step 10: 2-trans-Dodecenoyl-CoA <=> (S)-3-Hydroxydodecanoyl-CoA. (S)-3-Hydroxydodecanoyl-CoA <=> 2-trans-Dodecenoyl-CoA + H2O (R04170, EC 4.2.1.17). Catalysed by 3-hydroxyacyl-CoA dehydrogenase / enoyl-CoA hydratase / 3-hydroxybutyryl-CoA epimerase: fadJ; 3-hydroxyacyl-CoA dehydrogenase / enoyl-CoA hydratase / 3-hydroxybutyryl-CoA epimerase / enoyl-CoA isomerase: fadB.
Step 11: (S)-3-Hydroxydodecanoyl-CoA <=> 3-Oxododecanoyl-CoA. (S)-3-Hydroxydodecanoyl-CoA + NAD+ <=> 3-Oxododecanoyl-CoA + NADH + H+ (R04741, EC 1.1.1.35). Catalysed by 3-hydroxyacyl-CoA dehydrogenase / enoyl-CoA hydratase / 3-hydroxybutyryl-CoA epimerase: fadJ; 3-hydroxyacyl-CoA dehydrogenase / enoyl-CoA hydratase / 3-hydroxybutyryl-CoA epimerase / enoyl-CoA isomerase: fadB.
Step 12: 3-Oxododecanoyl-CoA <=> Decanoyl-CoA + Acetyl-CoA. Decanoyl-CoA + Acetyl-CoA <=> CoA + 3-Oxododecanoyl-CoA (R04742, EC 2.3.1.16). Catalysed by acetyl-CoA acyltransferase: fadA, LH89_19505.
Step 13: Decanoyl-CoA => trans-Dec-2-enoyl-CoA. Decanoyl-CoA + FAD <=> trans-Dec-2-enoyl-CoA + FADH2 (R04754, EC 1.3.8.7, 1.3.99.-). Catalysed by acyl-CoA dehydrogenase: LH89_11735; acyl-CoA dehydrogenase: fadE.
Step 14: trans-Dec-2-enoyl-CoA <=> (S)-Hydroxydecanoyl-CoA. (S)-Hydroxydecanoyl-CoA <=> trans-Dec-2-enoyl-CoA + H2O (R04744, EC 4.2.1.17). Catalysed by 3-hydroxyacyl-CoA dehydrogenase / enoyl-CoA hydratase / 3-hydroxybutyryl-CoA epimerase: fadJ; 3-hydroxyacyl-CoA dehydrogenase / enoyl-CoA hydratase / 3-hydroxybutyryl-CoA epimerase / enoyl-CoA isomerase: fadB.
Step 15: (S)-Hydroxydecanoyl-CoA <=> 3-Oxodecanoyl-CoA. Reaction R04743. No gene is listed for this step.
Step 16: 3-Oxodecanoyl-CoA <=> Octanoyl-CoA + Acetyl-CoA. Octanoyl-CoA + Acetyl-CoA <=> CoA + 3-Oxodecanoyl-CoA (R03778, EC 2.3.1.16). Catalysed by acetyl-CoA acyltransferase: fadA, LH89_19505.
Step 17: Octanoyl-CoA => trans-Oct-2-enoyl-CoA. Octanoyl-CoA + FAD <=> trans-Oct-2-enoyl-CoA + FADH2 (R03777, EC 1.3.8.7, 1.3.99.-). Catalysed by acyl-CoA dehydrogenase: LH89_11735; acyl-CoA dehydrogenase: fadE.
Step 18: trans-Oct-2-enoyl-CoA <=> (S)-3-Hydroxyoctanoyl-CoA. (S)-3-Hydroxyoctanoyl-CoA <=> trans-Oct-2-enoyl-CoA + H2O (R04746, EC 4.2.1.17). Catalysed by 3-hydroxyacyl-CoA dehydrogenase / enoyl-CoA hydratase / 3-hydroxybutyryl-CoA epimerase: fadJ; 3-hydroxyacyl-CoA dehydrogenase / enoyl-CoA hydratase / 3-hydroxybutyryl-CoA epimerase / enoyl-CoA isomerase: fadB.
Step 19: (S)-3-Hydroxyoctanoyl-CoA <=> 3-Oxooctanoyl-CoA. (S)-3-Hydroxyoctanoyl-CoA + NAD+ <=> 3-Oxooctanoyl-CoA + NADH + H+ (R04745, EC 1.1.1.35). Catalysed by 3-hydroxyacyl-CoA dehydrogenase / enoyl-CoA hydratase / 3-hydroxybutyryl-CoA epimerase: fadJ; 3-hydroxyacyl-CoA dehydrogenase / enoyl-CoA hydratase / 3-hydroxybutyryl-CoA epimerase / enoyl-CoA isomerase: fadB.
Step 20: 3-Oxooctanoyl-CoA <=> Hexanoyl-CoA + Acetyl-CoA. Hexanoyl-CoA + Acetyl-CoA <=> CoA + 3-Oxooctanoyl-CoA (R04747, EC 2.3.1.16). Catalysed by acetyl-CoA acyltransferase: fadA, LH89_19505.
Step 21: Hexanoyl-CoA => trans-Hex-2-enoyl-CoA. Hexanoyl-CoA + FAD <=> trans-Hex-2-enoyl-CoA + FADH2 (R04751, EC 1.3.8.7, 1.3.99.-). Catalysed by acyl-CoA dehydrogenase: LH89_11735; acyl-CoA dehydrogenase: fadE.
Step 22: trans-Hex-2-enoyl-CoA <=> (S)-Hydroxyhexanoyl-CoA. (S)-Hydroxyhexanoyl-CoA <=> trans-Hex-2-enoyl-CoA + H2O (R04749, EC 4.2.1.17). Catalysed by 3-hydroxyacyl-CoA dehydrogenase / enoyl-CoA hydratase / 3-hydroxybutyryl-CoA epimerase: fadJ; 3-hydroxyacyl-CoA dehydrogenase / enoyl-CoA hydratase / 3-hydroxybutyryl-CoA epimerase / enoyl-CoA isomerase: fadB.
Step 23: (S)-Hydroxyhexanoyl-CoA <=> 3-Oxohexanoyl-CoA. (S)-Hydroxyhexanoyl-CoA + NAD+ <=> 3-Oxohexanoyl-CoA + NADH + H+ (R04748, EC 1.1.1.35). Catalysed by 3-hydroxyacyl-CoA dehydrogenase / enoyl-CoA hydratase / 3-hydroxybutyryl-CoA epimerase: fadJ; 3-hydroxyacyl-CoA dehydrogenase / enoyl-CoA hydratase / 3-hydroxybutyryl-CoA epimerase / enoyl-CoA isomerase: fadB.
Step 24: 3-Oxohexanoyl-CoA <=> Butanoyl-CoA + Acetyl-CoA. Acetyl-CoA + Butanoyl-CoA <=> CoA + 3-Oxohexanoyl-CoA (R01177, EC 2.3.1.16). Catalysed by acetyl-CoA acyltransferase: fadA, LH89_19505.
Step 25: Butanoyl-CoA => Crotonoyl-CoA. Butanoyl-CoA + FAD <=> FADH2 + Crotonoyl-CoA (R01175, EC 1.3.8.7, 1.3.99.-). Catalysed by acyl-CoA dehydrogenase: LH89_11735; acyl-CoA dehydrogenase: fadE.
Step 26: Crotonoyl-CoA <=> (S)-3-Hydroxybutanoyl-CoA. (S)-3-Hydroxybutanoyl-CoA <=> Crotonoyl-CoA + H2O (R03026, EC 4.2.1.17). Catalysed by 3-hydroxyacyl-CoA dehydrogenase / enoyl-CoA hydratase / 3-hydroxybutyryl-CoA epimerase: fadJ; 3-hydroxyacyl-CoA dehydrogenase / enoyl-CoA hydratase / 3-hydroxybutyryl-CoA epimerase / enoyl-CoA isomerase: fadB.
Step 27: (S)-3-Hydroxybutanoyl-CoA <=> Acetoacetyl-CoA. (S)-3-Hydroxybutanoyl-CoA + NAD+ <=> Acetoacetyl-CoA + NADH + H+ (R01975, EC 1.1.1.35). Catalysed by 3-hydroxyacyl-CoA dehydrogenase / enoyl-CoA hydratase / 3-hydroxybutyryl-CoA epimerase: fadJ; 3-hydroxyacyl-CoA dehydrogenase / enoyl-CoA hydratase / 3-hydroxybutyryl-CoA epimerase / enoyl-CoA isomerase: fadB.
Step 28: Acetoacetyl-CoA <=> Acetyl-CoA. 2 Acetyl-CoA <=> CoA + Acetoacetyl-CoA (R00238, EC 2.3.1.16). Catalysed by acetyl-CoA acyltransferase: fadA, LH89_19505.

[Further reactions]
- Hexadecanoic acid <=> Palmitoyl-CoA. ATP + Hexadecanoic acid + CoA <=> AMP + Palmitoyl-CoA + Diphosphate (R01280, EC 6.2.1.3). Catalysed by long-chain-fatty-acid---CoA ligase: LH89_00960, LH89_15995.
- (S)-3-Hydroxybutanoyl-CoA <=> (R)-3-Hydroxybutanoyl-CoA (R03276, EC 5.1.2.3). Catalysed by 3-hydroxyacyl-CoA dehydrogenase / enoyl-CoA hydratase / 3-hydroxybutyryl-CoA epimerase: fadJ; 3-hydroxyacyl-CoA dehydrogenase / enoyl-CoA hydratase / 3-hydroxybutyryl-CoA epimerase / enoyl-CoA isomerase: fadB.
- Acyl-carrier protein + Long-chain fatty acid <=> Long-chain acyl-[acyl-carrier protein]. ATP + Long-chain fatty acid + Acyl-carrier protein <=> AMP + Diphosphate + Long-chain acyl-[acyl-carrier protein] (R01406, EC 6.2.1.20). Catalysed by acyl-[acyl-carrier-protein]-phospholipid O-acyltransferase / long-chain-fatty-acid--[acyl-carrier-protein] ligase: LH89_16745.
- cis,cis-3,6-Dodecadienoyl-CoA <=> trans,cis-Lauro-2,6-dienoyl-CoA (R04756, EC 5.3.3.8). Catalysed by 3-hydroxyacyl-CoA dehydrogenase / enoyl-CoA hydratase / 3-hydroxybutyryl-CoA epimerase / enoyl-CoA isomerase: fadB.
- Primary alcohol <=> Aldehyde. Primary alcohol + NAD+ <=> Aldehyde + NADH + H+ (R00623, EC 1.1.1.1). Catalysed by S-(hydroxymethyl)glutathione dehydrogenase / alcohol dehydrogenase: LH89_03080; acetaldehyde dehydrogenase / alcohol dehydrogenase: LH89_01845; alcohol dehydrogenase: LH89_00235.

[Compounds on the reference map, across all species]
CoA; Acetyl-CoA; Aldehyde; Butanoyl-CoA; Palmitoyl-CoA; Fatty acid; Primary alcohol; Acyl-carrier protein; Hexadecanoic acid; Acetoacetyl-CoA; Reduced rubredoxin; Oxidized rubredoxin; Glutarate; Hexadecanal; Glutaryl-CoA; Long-chain fatty acid; 1-Hexadecanol; Crotonoyl-CoA; (S)-3-Hydroxybutanoyl-CoA; Alkane; Lauroyl-CoA; Octanoyl-CoA; Tetradecanoyl-CoA; L-Palmitoylcarnitine; 2-trans-Dodecenoyl-CoA; omega-Hydroxy fatty acid; (R)-3-Hydroxybutanoyl-CoA; alpha-Hydroxy fatty acid; (S)-3-Hydroxyhexadecanoyl-CoA; 3-Oxopalmitoyl-CoA; (S)-3-Hydroxytetradecanoyl-CoA; 3-Oxotetradecanoyl-CoA; (S)-3-Hydroxydodecanoyl-CoA; 3-Oxododecanoyl-CoA; (S)-Hydroxydecanoyl-CoA; 3-Oxodecanoyl-CoA; (S)-3-Hydroxyoctanoyl-CoA; 3-Oxooctanoyl-CoA; (S)-Hydroxyhexanoyl-CoA; 3-Oxohexanoyl-CoA; Hexanoyl-CoA; trans-Hex-2-enoyl-CoA; trans-Hexadec-2-enoyl-CoA; trans-Tetradec-2-enoyl-CoA; Decanoyl-CoA; trans-Dec-2-enoyl-CoA; trans-Oct-2-enoyl-CoA; trans,cis-Lauro-2,6-dienoyl-CoA; cis,cis-3,6-Dodecadienoyl-CoA; Long-chain acyl-[acyl-carrier protein]

Name of this pathway: Fatty acid degradation - Dickeya fangzhongdai ND14b
KEGG pathway ced00071
Class: Metabolism > Lipid metabolism

[Modules complete in this genome]
- beta-Oxidation, acyl-CoA synthesis (M00086)
- beta-Oxidation (M00087)

[Related pathways]
- Citrate cycle (TCA cycle); Fatty acid biosynthesis; Glycerolipid metabolism; Glyoxylate and dicarboxylate metabolism; Butanoate metabolism
